One subsystem of ModelinRefCondition_fad_c (bgoli/cbmpy-dev), a genome-scale metabolic model of an organism or community that the file does not name: 5 reactions.
The model file names no subsystems; reactions are grouped by the subsystem or pathway that their identifiers have in BiGG, VMH, KEGG or MetaCyc, so a group may be only a fragment of its pathway.

1. 2-dehydro-3-deoxy-phosphogluconate aldolase, EC 4.1.3.16, 4.1.3.42
   4-Hydroxy-2-oxoglutarate <-> Pyruvate + Glyoxylate  (cytosol)

2. serine-glyoxilate aminotransferase, EC 2.6.1.45
   Glyoxylate + L-Serine <-> Glycine + Hydroxypyruvate  (cytosol)

3. glyoxylate dehydrogenase, EC 1.2.3.5
   O2 + H2O + Glyoxylate <-> H+ + Hydrogen peroxide + Oxalate  (cytosol)

4. Glycolate oxidase, EC 1.1.3.15
   O2 + Glycolate -> Hydrogen peroxide + Glyoxylate  (cytosol)

5. Formate Dehydrogenase (ferrocytochrome c6) (periplasm)
   2 Ferricytochrome c6 [periplasm] + Formate [cytosol] -> H+ [cytosol] + CO2 [cytosol] + 2 Ferrocytochrome c6 [periplasm]

Subsystem: Glyoxylate and dicarboxylate metabolism